AGORA2 Escherichia coli TA007: Fructose and mannose metabolism
Organism: Escherichia coli TA007
17 reactions and 16 genes.

1. D-Fructose 1-Phosphate D-Glyceraldehyde-3-Phosphate-Lyase (FBA2), EC 4.1.2.13
   D-Fructose 1-phosphate <-> Dihydroxyacetone phosphate + D-Glyceraldehyde  (cytosol)
   Genes: ERHG_RS13065

2. L-fuculose 1-phosphate aldolase (FCLPA), EC 4.1.2.17
   L-Fuculose 1-phosphate <-> Dihydroxyacetone phosphate + (S)-lactaldehyde  (cytosol)
   Genes: ERHG_RS12520

3. Rhamnulose-1-phosphate aldolase (RMPA), EC 4.1.2.19
   L-Rhamnulose 1-phosphate <-> Dihydroxyacetone phosphate + (S)-lactaldehyde  (cytosol)
   Genes: ERHG_RS04010

4. L-fucose isomerase (FCI), EC 5.3.1.25
   L-fucose <-> L-fuculose  (cytosol)
   Genes: ERHG_RS12550

5. L-fuculokinase (FCLK), EC 2.7.1.51
   ATP + L-fuculose -> ADP + L-Fuculose 1-phosphate + proton  (cytosol)
   Genes: ERHG_RS12555

6. GDP-L-Fucose Synthase (GFUCS), EC 1.1.1.271
   GDP-4-dehydro-6-deoxy-alpha-D-mannose(2-) + proton + Nicotinamide adenine dinucleotide phosphate - reduced -> GDP-L-fucose(2-) + Nicotinamide adenine dinucleotide phosphate  (cytosol)
   Genes: ERHG_RS30110

7. Hexokinase (D-Mannose:ATP) (HEX4), EC 2.7.1.1, 2.7.1.7
   ATP + D-Mannose -> ADP + proton + D-Mannose 6-phosphate  (cytosol)

8. Mannose-6-Phosphate Isomerase (MAN6PI), EC 5.3.1.8
   D-Mannose 6-phosphate <-> D-Fructose 6-phosphate  (cytosol)
   Genes: ERHG_RS22645 or ERHG_RS18070

9. mannitol-1-phosphate 5-dehydrogenase (M1PD), EC 1.1.1.17
   D-Mannitol 1-phosphate + Nicotinamide adenine dinucleotide <-> D-Fructose 6-phosphate + proton + Nicotinamide adenine dinucleotide - reduced  (cytosol)
   Genes: ERHG_RS11155

10. sorbitol-6-phosphate dehydrogenase (SBTPD), EC 1.1.1.140
   Nicotinamide adenine dinucleotide + D-Sorbitol 6-phosphate <-> D-Fructose 6-phosphate + proton + Nicotinamide adenine dinucleotide - reduced  (cytosol)
   Genes: ERHG_RS12080

11. Phosphomannomutase (PMANM), EC 5.4.2.8
   D-Mannose 1-phosphate <-> D-Mannose 6-phosphate  (cytosol)
   Genes: ERHG_RS18065

12. Mannose-1-Phosphate Guanylyltransferase (GDP) (MAN1PT2), EC 2.7.7.22
   GDP + proton + D-Mannose 1-phosphate -> GDP-alpha-D-mannose(2-) + hydrogenphosphate  (cytosol)
   Genes: ERHG_RS18070

13. Alpha-galactosidase (EC 3.2.1.22) (MANA4)
   Water + mannotriose (beta-1,4) <-> D-Galactose + Melibiose  (cytosol)
   Genes: ERHG_RS04765 or ERHG_RS05950

14. L-rhamnose isomerase (RMI), EC 5.3.1.14
   L-Rhamnose <-> L-Rhamnulose  (cytosol)
   Genes: ERHG_RS04005

15. rhamnulokinase (RMK), EC 2.7.1.5
   ATP + L-Rhamnulose -> ADP + proton + L-Rhamnulose 1-phosphate  (cytosol)
   Genes: ERHG_RS04000

16. xylose isomerase (XYLI2), EC 5.3.1.5
   D-glucose <-> D-Fructose  (cytosol)
   Genes: ERHG_RS11280

17. Hexokinase (D-Fructose:ATP) (HEX7), EC 2.7.1.1, 2.7.1.4
   ATP + D-Fructose -> ADP + D-Fructose 6-phosphate + proton  (cytosol)